One subsystem of 2702.96 (emmamglass/Gardnerella_Pangenome), a genome-scale metabolic model of Gardnerella vaginalis: 3 reactions and 3 genes.
The model file names no subsystems; reactions are grouped by the subsystem or pathway that their identifiers have in BiGG, VMH, KEGG or MetaCyc, so a group may be only a fragment of its pathway.
Identifiers like lagg:B0E33_10030 are KEGG genes, often of other species, which seem to stand in for this genome's matching genes.

1. Acylamide aminohydrolase, EC 3.5.1.4
   Benzamide + H2O => Benzoate + NH3  (cytosol)
   Genes: lagg:B0E33_10030 or vei:Veis_0353

2. nitrosobenzene:NADP+ oxidoreductase, EC 1.7.1.-
   Nitrobenzol + NADPH + H+ <=> Nitrosobenzene + H2O + NADP  (cytosol)
   Genes: ag:AAK26512

3. hydroxylaminobenzene:NADP+ oxidoreductase, EC 1.7.1.-
   NADPH + H+ + Nitrosobenzene <=> N-Hydroxyarylamine + NADP  (cytosol)
   Genes: ag:AAK26512

Genes: lagg:B0E33_10030, vei:Veis_0353, ag:AAK26512

Subsystem: Aminobenzoate degradation